AGORA2 Enterococcus faecalis ATCC 29200: Cell wall biosynthesis
Organism: Enterococcus faecalis ATCC 29200
60 reactions and 49 genes.

- dTDP-4-amino-4,6-dideoxy-D-galactose <-> dTDP-3-oxo-4,6-dideoxy-D-glucose + Ammonium in the cytosol. dTDP-4-amino-4,6-dideoxy-D-glucose ammonia-lyase(dTDP-3-oxo-4,6-dideoxy-D-glucose-forming), encoded by UMK_RS04970 or WP_002386371.1 or UMK_RS06990 or WP_002363108.1.
- CMP + 2 H+ + Plasmenylethanolamine <-> 1-Alkenyl-2-acylglycerol + CDP-ethanolamine(1-) in the cytosol. R07384, encoded by WP_002355894.1 or UMK_RS08820. MetaNetX MNXR17268.
- N-Acetyl-beta-D-mannosaminyl-1,4-N-acetyl-D- glucosaminyldiphosphoundecaprenol + 45 CDPglycerol <-> 45 CMP + 45 H+ + Prenol-45n teichoic acid in the cytosol. CDP-glycerol polyglycerophosphate glycerophosphotransferase, encoded by unknown gene and UMK_RS13685. MetaNetX MNXR28650.
- 45 D-alanine + 45 ATP + Prenol-45n teichoic acid -> 45 AMP + 45 H2O + 45 Diphosphate + Prenol-45n teichoic acid-alanine substituted in the cytosol. D-alanine-polyphosphoribitol ligase, encoded by UMK_RS15705 and UMK_RS15690 and (WP_002356389.1 or UMK_RS15695) and UMK_RS15700. MetaNetX MNXR28649.
- Peptidoglycan polymer (n-1 subunits) + Prenol-45n teichoic acid-alanine substituted <-> glycerol teichoic acid (n=45), linked, D-ala substituted + Undecaprenyl phosphate in the cytosol. Teichoic acid D-alanine substituted export, encoded by UMK_RS13755 and UMK_RS13760. MetaNetX MNXR28654.
- UDP-N-acetyl-alpha-D-glucosamine(2-) + Undecaprenyl phosphate -> UMP + Undecaprenyl diphospho N-acetyl-glucosamine in the cytosol. UDP-N-acetylglucosamine:undecaprenylphosphate N-acetylglucosamine -1-phosphate transferase (EC 2.7.8.33), encoded by UMK_RS13815 or (WP_002356916.1 or WP_002385799.1). MetaNetX MNXR81467.
- H2O + 30 UDP-N-acetyl-D-galactosamine(2-) + 30 UDPglucose <-> minor teichoic acid (acetylgalactosamine glucose phosphate, n=30) + 30 UDP + 30 UMP in the cytosol. Minor teichoic acid synthesis (n=30), no gene assigned. MetaNetX MNXR84311.
- UDP-N-acetylmuramoyl-L-alanyl-gamma-D-glutamyl-L-lysyl-D-alanyl-D-alanine + Undecaprenyl phosphate -> Undecaprenyl-diphospho-N-acetylmuramoyl-L-alanyl-gamma-D-glutamyl-L-lysyl-D-alanyl-D-alanine + UMP in the cytosol. phospho-N-acetylmuramoyl-pentapeptide-transferase (gamma-glutamate) (EC 2.7.8.13), encoded by WP_002355894.1 or UMK_RS08820. MetaNetX MNXR55822.
- Undecaprenyl-diphospho-N-acetylmuramoyl-L-alanyl-gamma-D-glutamyl-L-lysyl-D-alanyl-D-alanine + UDP-N-acetyl-alpha-D-glucosamine(2-) -> H+ + Undecaprenyl-diphospho-N-acetylmuramoyl-(N-acetylglucosamine)-L-alanyl-gamma-D-glutamyl-L-lysyl-D-alanyl-D-alanine + UDP in the cytosol. UDP-N-acetylglucosamine-N-acetylmuramyl-(pentapeptide)pyrophosphoryl-undecaprenol N-acetylglucosamine transferase (EC 2.4.1.227), encoded by WP_002355896.1 or UMK_RS08830. MetaNetX MNXR55984.
- ATP + Ammonium + Undecaprenyl-diphospho-N-acetylmuramoyl-(N-acetylglucosamine)-L-alanyl-gamma-D-glutamyl-L-lysyl-D-alanyl-D-alanine -> ADP + H+ + phosphate + Undecaprenyl-diphospho-N-acetylmuramoyl-(N-acetylglucosamine)-L-alanyl-D-isoglutaminyl-L-lysyl-D-alanyl-D-alanine in the cytosol. glutamine synthetase (uaaGgla) (EC 6.3.1.2), encoded by UMK_RS13640. MetaNetX MNXR83020.
- Undecaprenyl phosphate + UDP-N-acetylmuramoyl-L-alanyl-D-glutamyl-meso-2,6-diaminopimeloyl-D-alanyl-D-alanine -> Undecaprenyl-diphospho-N-acetylmuramoyl-L-alanyl-D-glutamyl-meso-2,6-diaminopimeloyl-D-alanyl-D-alanine + UMP in the cytosol. phospho-N-acetylmuramoyl-pentapeptide-transferase (meso-2,6-diaminopimelate) (EC 2.7.8.13), encoded by UMK_RS08820 or WP_002355894.1. MetaNetX MNXR4101.
- UDP-N-acetyl-alpha-D-glucosamine(2-) + Undecaprenyl-diphospho-N-acetylmuramoyl-L-alanyl-D-glutamyl-meso-2,6-diaminopimeloyl-D-alanyl-D-alanine -> H+ + Undecaprenyl-diphospho-N-acetylmuramoyl-(N-acetylglucosamine)-L-ala-D-glu-meso-2,6-diaminopimeloyl-D-ala-D-ala + UDP in the cytosol. UDP-N-acetylglucosamine-N-acetylmuramyl-(pentapeptide)pyrophosphoryl-undecaprenol N-acetylglucosamine transferase (EC 2.4.1.227), encoded by UMK_RS08830 or WP_002355896.1. MetaNetX MNXR55985.
- ATP + Ammonium + Undecaprenyl-diphospho-N-acetylmuramoyl-(N-acetylglucosamine)-L-ala-D-glu-meso-2,6-diaminopimeloyl-D-ala-D-ala -> ADP + H+ + phosphate + Undecaprenyl-diphospho-N-acetylmuramoyl-(N-acetylglucosamine)-L-alanyl-D-glutaminyl-meso-2,6-diaminopimeloyl-D-alanyl-D-alanine in the cytosol. glutamine synthetase (uaagmda) (EC 6.3.1.2), encoded by UMK_RS13640. MetaNetX MNXR83021.
- Peptidoglycan polymer (n-1 subunits) + H+ + Undecaprenyl-diphospho-N-acetylmuramoyl-(N-acetylglucosamine)-L-ala-D-glu-meso-2,6-diaminopimeloyl-D-ala-D-ala -> Peptidoglycan polymer (n subunits) + CO2 + Undecaprenyl diphosphate in the cytosol. Peptidoglycan subunit synthesis, encoded by UMK_RS07310 or UMK_RS12265 or UMK_RS09670. MetaNetX MNXR67415.
- H2O + Undecaprenyl diphosphate -> H+ + phosphate + Undecaprenyl phosphate in the cytosol. undecaprenyl-diphosphatase (EC 3.6.1.27), encoded by UMK_RS14470 or WP_002356708.1. MetaNetX MNXR55989.
- Peptidoglycan polymer (n-1 subunits) + Prenol-45n teichoic acid-glucose substituted <-> glycerol teichoic acid (n=45), linked, glucose substituted + Undecaprenyl phosphate in the cytosol. Teichoic acid glucose substituted export, encoded by UMK_RS13755 and UMK_RS13760. MetaNetX MNXR28653.
- Peptidoglycan polymer (n-1 subunits) + Prenol-45n teichoic acid <-> glycerol teichoic acid (n=45), linked, unsubstituted + Undecaprenyl phosphate in the cytosol. Teichoic acid unsubstituted export, encoded by UMK_RS13760 and UMK_RS13755. MetaNetX MNXR28652.
- Prenol-45n teichoic acid + 45 UDPglucose <-> 45 H+ + Prenol-45n teichoic acid-glucose substituted + 45 UDP in the cytosol. Polyglycerol-phosphate alpha-glucosyltransferase, no gene assigned. MetaNetX MNXR80491.
- Ethanolamine -> Acetaldehyde + Ammonium in the cytosol. Ethanolamine ammonia-lyase (EC 4.3.1.7), encoded by UMK_RS11740 or (UMK_RS11735 or WP_002363986.1) or (UMK_RS14110 or WP_002356808.1). Rhea 15316; KEGG R00749; MetaNetX MNXR97968.
- Acetyl-CoA + D-Glucosamine 1-phosphate -> N-Acetyl-D-glucosamine 1-phosphate + CoA + H+ in the cytosol. glucosamine-1-phosphate N-acetyltransferase (EC 2.3.1.157), encoded by 525271.4.2464_5_4.peg. MetaNetX MNXR2417.
- ATP + Ammonium + Undecaprenyl-diphospho-N-acetylmuramoyl-(N-acetylglucosamine)-L-alanyl-D-glutamyl-L-lysyl-D-alanyl-D-alanine -> ADP + H+ + phosphate + Undecaprenyl-diphospho-N-acetylmuramoyl-(N-acetylglucosamine)-L-alanyl-D-glutaminyl-L-lysyl-D-alanyl-D-alanine in the cytosol. glutamine synthetase (uaaAgld) (EC 6.3.1.2), encoded by UMK_RS13640. MetaNetX MNXR83019.
- Glycerol 3-phosphate + fa6coa,Iso-C16:0 CoA Isohexadecanoyl-CoA <-> 1-hexadecanoyl-sn-glycerol 3-phosphate + CoA in the cytosol. Hexadecanoyl(palmitoyl)-glycerol-3-phosphate O-acyltransferase, encoded by WP_002360243.1 or (UMK_RS17355 and UMK_RS11795). MetaNetX MNXR80496.
- D-Glucosamine 1-phosphate <-> D-Glucosamine 6-phosphate in the cytosol. phosphoglucosamine mutase (EC 5.4.2.10), encoded by 525271.4.1237_3.peg or 525271.4.1960_3.peg or 525271.4.54_3.peg. MetaNetX MNXR4183.
- Glycerol 3-phosphate + Stearoyl-CoA (n-C18:0CoA) -> 1-octadecanoyl-sn-glycerol 3-phosphate + CoA in the cytosol. Stearoyl-glycerol-3-phosphate O-acyltransferase, encoded by WP_002360243.1 or (UMK_RS17355 and UMK_RS11795). MetaNetX MNXR92341.
- Glycerol 3-phosphate + Tetradecanoyl-CoA (n-C14:0CoA) <-> 1-tetradecanoyl-sn-glycerol 3-phosphate + CoA in the cytosol. Tetradecanoyl-CoA(myristoyl)-glycerol-3-phosphate O-acyltransferase, encoded by WP_002360243.1 or (UMK_RS11795 and UMK_RS17355). MetaNetX MNXR28660.
- dTDP-4-dehydro-6-deoxy-alpha-D-glucose(2-) -> dTDP-4-dehydro-6-deoxy-L-mannose(2-) in the cytosol. DTDP-4-Dehydrorhamnose 3, 5-Epimerase (EC 5.1.3.13), encoded by UMK_RS13790 or WP_002356893.1. MetaNetX MNXR74752.
- 24 CDPglycerol + Diglucosyl-1,2 dimyristoylglycerol <-> 24 CMP + 24 H+ + Myristoyllipoteichoic acid (n=24), linked, unsubstituted in the cytosol. myristoyl-lipoteichoic acid synthesis (n=24), linked, unsubstituted (EC 2.7.8.12), encoded by UMK_RS13685. MetaNetX MNXR28747.
- 24 D-alanine + 24 ATP + Myristoyllipoteichoic acid (n=24), linked, unsubstituted -> 24 AMP + 24 H2O + Myristoyllipoteichoic acid (n=24), linked, D-alanine substituted + 24 Diphosphate in the cytosol. Myristoyl-lipoteichoic acid synthesis n=24 unlinked D-alanine substituted, encoded by UMK_RS15690. MetaNetX MNXR94336.
- Myristoyllipoteichoic acid (n=24), linked, unsubstituted + 24 UDP-N-acetyl-alpha-D-glucosamine(2-) <-> 24 H+ + Myristoyllipoteichoic acid (n=24), linked, N-acetyl-D-glucosamine + 24 UDP in the cytosol. myristoyl-lipoteichoic acid synthesis (n=24), linked, N-acetylglucosamine substituted (EC 2.7.8.-), encoded by UMK_RS13815. MetaNetX MNXR67455.
- 24 CDPglycerol + Diglucosyl-1,2 dipalmitoylglycerol <-> 24 CMP + 24 H+ + Palmitoyllipoteichoic acid (n=24), linked, unsubstituted in the cytosol. palmitoyl-lipoteichoic acid synthesis (n=24), linked, unsubstituted (EC 2.7.8.12), encoded by UMK_RS13685. MetaNetX MNXR28746.
- 24 D-alanine + 24 ATP + Palmitoyllipoteichoic acid (n=24), linked, unsubstituted -> 24 AMP + 24 H2O + Palmitoyllipoteichoic acid (n=24), linked, D-alanine substituted + 24 Diphosphate in the cytosol. Palmitoyl-lipoteichoic acid synthesis n=24 unlinked D-alanine substituted, encoded by UMK_RS15690. MetaNetX MNXR28773.
- Palmitoyllipoteichoic acid (n=24), linked, unsubstituted + 24 UDP-N-acetyl-alpha-D-glucosamine(2-) <-> 24 H+ + Palmitoyllipoteichoic acid (n=24), linked, N-acetyl-D-glucosamine + 24 UDP in the cytosol. palmitoyl-lipoteichoic acid synthesis (n=24), linked, N-acetylglucosamine substituted (EC 2.7.8.-), encoded by UMK_RS13815. MetaNetX MNXR67454.
- 24 CDPglycerol + Diglucosyl-1,2 distearoylglycerol <-> 24 CMP + 24 H+ + Stearoyllipoteichoic acid (n=24), linked, unsubstituted in the cytosol. stearoyl-lipoteichoic acid synthesis (n=24), linked, unsubstituted (EC 2.7.8.12), encoded by UMK_RS13685. MetaNetX MNXR28748.
- 24 D-alanine + 24 ATP + Stearoyllipoteichoic acid (n=24), linked, unsubstituted -> 24 AMP + 24 H2O + 24 Diphosphate + Stearoyllipoteichoic acid (n=24), linked, D-alanine substituted in the cytosol. Stearoyl-lipoteichoic acid synthesis n=24 unlinked D-alanine substituted, encoded by UMK_RS15690. MetaNetX MNXR28775.
- Stearoyllipoteichoic acid (n=24), linked, unsubstituted + 24 UDP-N-acetyl-alpha-D-glucosamine(2-) <-> 24 H+ + Stearoyllipoteichoic acid (n=24), linked, N-acetyl-D-glucosamine + 24 UDP in the cytosol. stearoyl-lipoteichoic acid synthesis (n=24), linked, N-acetylglucosamine substituted (EC 2.7.8.-), encoded by UMK_RS13815. MetaNetX MNXR67456.
- 24 CDPglycerol + Diglucosyl-1,2 dianteisopentadecanoylglycerol <-> Anteisopentadecanoyllipoteichoic acid (n=24), linked, unsubstituted + 24 CMP + 24 H+ in the cytosol. anteisopentadecanoyl-lipoteichoic acid synthesis (n=24), linked, unsubstituted (EC 2.7.8.12), encoded by UMK_RS13685. MetaNetX MNXR28753.
- Anteisopentadecanoyllipoteichoic acid (n=24), linked, unsubstituted + 24 D-alanine + 24 ATP -> Anteisopentadecanoyllipoteichoic acid (n=24), linked, D-alanine substituted + 24 AMP + 24 H2O + 24 Diphosphate in the cytosol. Anteisopentadecanoyl-lipoteichoic acid synthesis n=24 unlinked D-alanine substituted, encoded by UMK_RS15690. MetaNetX MNXR80543.
- Anteisopentadecanoyllipoteichoic acid (n=24), linked, unsubstituted + 24 UDP-N-acetyl-alpha-D-glucosamine(2-) <-> Anteisopentadecanoyllipoteichoic acid (n=24), linked, N-acetyl-D-glucosamine + 24 H+ + 24 UDP in the cytosol. anteisopentadecanoyl-lipoteichoic acid synthesis (n=24), linked, N-acetylglucosamine substituted (EC 2.7.8.-), encoded by UMK_RS13815. MetaNetX MNXR67461.
- 24 CDPglycerol + Diglucosyl-1,2 dianteisoheptadecanoylglycerol <-> Anteisoheptadecanoyllipoteichoic acid (n=24), linked, unsubstituted + 24 CMP + 24 H+ in the cytosol. anteisoheptadecanoyl-lipoteichoic acid synthesis (n=24), linked, unsubstituted (EC 2.7.8.12), encoded by UMK_RS13685. MetaNetX MNXR28750.
- Anteisoheptadecanoyllipoteichoic acid (n=24), linked, unsubstituted + 24 D-alanine + 24 ATP -> Anteisoheptadecanoyllipoteichoic acid (n=24), linked, D-alanine substituted + 24 AMP + 24 H2O + 24 Diphosphate in the cytosol. Anteisoheptadecanoyl-lipoteichoic acid synthesis n=24 unlinked D-alanine substituted, encoded by UMK_RS15690. MetaNetX MNXR28777.
- Anteisoheptadecanoyllipoteichoic acid (n=24), linked, unsubstituted + 24 UDP-N-acetyl-alpha-D-glucosamine(2-) <-> Anteisoheptadecanoyllipoteichoic acid (n=24), linked, N-acetyl-D-glucosamine + 24 H+ + 24 UDP in the cytosol. anteisoheptadecanoyl-lipoteichoic acid synthesis (n=24), linked, N-acetylglucosamine substituted (EC 2.7.8.-), encoded by UMK_RS13815. MetaNetX MNXR67458.
- 24 CDPglycerol + Diglucosyl-1,2 diisotetradecanoylglycerol <-> 24 CMP + 24 H+ + Isotetradecanoyllipoteichoic acid (n=24), linked, unsubstituted in the cytosol. isotetradecanoyl-lipoteichoic acid synthesis (n=24), linked, unsubstituted (EC 2.7.8.12), encoded by UMK_RS13685. MetaNetX MNXR28751.
- 24 D-alanine + 24 ATP + Isotetradecanoyllipoteichoic acid (n=24), linked, unsubstituted -> 24 AMP + 24 H2O + Isotetradecanoyllipoteichoic acid (n=24), linked, D-alanine substituted + 24 Diphosphate in the cytosol. Isotetradecanoyl-lipoteichoic acid synthesis n=24 unlinked D-alanine substituted, encoded by UMK_RS15690. MetaNetX MNXR28778.
- Isotetradecanoyllipoteichoic acid (n=24), linked, unsubstituted + 24 UDP-N-acetyl-alpha-D-glucosamine(2-) <-> 24 H+ + Isotetradecanoyllipoteichoic acid (n=24), linked, N-acetyl-D-glucosamine + 24 UDP in the cytosol. isotetradecanoyl-lipoteichoic acid synthesis (n=24), linked, N-acetylglucosamine substituted (EC 2.7.8.-), encoded by UMK_RS13815. MetaNetX MNXR67459.
- 24 CDPglycerol + Diglucosyl-1,2 diisopentadecanoylglycerol <-> 24 CMP + 24 H+ + Isopentadecanoyllipoteichoic acid (n=24), linked, unsubstituted in the cytosol. isopentadecanoyl-lipoteichoic acid synthesis (n=24), linked, unsubstituted (EC 2.7.8.12), encoded by UMK_RS13685. MetaNetX MNXR28752.
- 24 D-alanine + 24 ATP + Isopentadecanoyllipoteichoic acid (n=24), linked, unsubstituted -> 24 AMP + 24 H2O + Isopentadecanoyllipoteichoic acid (n=24), linked, D-alanine substituted + 24 Diphosphate in the cytosol. Isopentadecanoyl-lipoteichoic acid synthesis n=24 unlinked D-alanine substituted, encoded by UMK_RS15690. MetaNetX MNXR28779.
- Isopentadecanoyllipoteichoic acid (n=24), linked, unsubstituted + 24 UDP-N-acetyl-alpha-D-glucosamine(2-) <-> 24 H+ + Isopentadecanoyllipoteichoic acid (n=24), linked, N-acetyl-D-glucosamine + 24 UDP in the cytosol. isopentadecanoyl-lipoteichoic acid synthesis (n=24), linked, N-acetylglucosamine substituted (EC 2.7.8.-), encoded by UMK_RS13815. MetaNetX MNXR67460.
- 24 CDPglycerol + Diglucosyl-1,2 diisohexadecanoylglycerol <-> 24 CMP + 24 H+ + Isohexadecanoyllipoteichoic acid (n=24), linked, unsubstituted in the cytosol. isohexadecanoyl-lipoteichoic acid synthesis (n=24), linked, unsubstituted (EC 2.7.8.12), encoded by UMK_RS13685. MetaNetX MNXR28754.
- 24 D-alanine + 24 ATP + Isohexadecanoyllipoteichoic acid (n=24), linked, unsubstituted -> 24 AMP + 24 H2O + Isohexadecanoyllipoteichoic acid (n=24), linked, D-alanine substituted + 24 Diphosphate in the cytosol. Isohexadecanoyl-lipoteichoic acid synthesis n=24 unlinked D-alanine substituted, encoded by UMK_RS15690. MetaNetX MNXR28781.
- Isohexadecanoyllipoteichoic acid (n=24), linked, unsubstituted + 24 UDP-N-acetyl-alpha-D-glucosamine(2-) <-> 24 H+ + Isohexadecanoyllipoteichoic acid (n=24), linked, N-acetyl-D-glucosamine + 24 UDP in the cytosol. isohexadecanoyl-lipoteichoic acid synthesis (n=24), linked, N-acetylglucosamine substituted (EC 2.7.8.-), encoded by UMK_RS13815. MetaNetX MNXR67462.
- 24 CDPglycerol + Diglucosyl-1,2 diisoheptadecanoylglycerol <-> 24 CMP + 24 H+ + Isoheptadecanoyllipoteichoic acid (n=24), linked, unsubstituted in the cytosol. isoheptadecanoyl-lipoteichoic acid synthesis (n=24), linked, unsubstituted (EC 2.7.8.12), encoded by UMK_RS13685. MetaNetX MNXR28749.
- 24 D-alanine + 24 ATP + Isoheptadecanoyllipoteichoic acid (n=24), linked, unsubstituted -> 24 AMP + 24 H2O + Isoheptadecanoyllipoteichoic acid (n=24), linked, D-alanine substituted + 24 Diphosphate in the cytosol. Isoheptadecanoyl-lipoteichoic acid synthesis n=24 unlinked D-alanine substituted, encoded by UMK_RS15690. MetaNetX MNXR28776.
- Isoheptadecanoyllipoteichoic acid (n=24), linked, unsubstituted + 24 UDP-N-acetyl-alpha-D-glucosamine(2-) <-> 24 H+ + Isoheptadecanoyllipoteichoic acid (n=24), linked, N-acetyl-D-glucosamine + 24 UDP in the cytosol. isoheptadecanoyl-lipoteichoic acid synthesis (n=24), linked, N-acetylglucosamine substituted (EC 2.7.8.-), encoded by UMK_RS13815. MetaNetX MNXR67457.
- H+ + NADPH + UDP-N-acetyl-3-O-(1-carboxyvinyl)-D-glucosamine -> NADP+ + UDP-N-acetylmuramate in the cytosol. UDP-N-acetylenolpyruvoylglucosamine reductase (EC 1.1.1.158), encoded by WP_002356404.1 or UMK_RS15630. MetaNetX MNXR55988.
- L-alanine + ATP + UDP-N-acetylmuramate -> ADP + H+ + phosphate + UDP-N-acetylmuramoyl-L-alanine in the cytosol. UDP-N-acetylmuramoyl-L-alanine synthetase (EC 6.3.2.8), encoded by UMK_RS12700. MetaNetX MNXR55986.
- ATP + D-Glutamate + UDP-N-acetylmuramoyl-L-alanine -> ADP + H+ + phosphate + UDP-N-acetylmuramoyl-L-alanyl-D-glutamate in the cytosol. UDP-N-acetylmuramoyl-L-alanyl-D-glutamate synthetase (EC 6.3.2.9), encoded by UMK_RS08825 or WP_002355895.1. MetaNetX MNXR5205.
- ATP + L-lysine + UDP-N-acetylmuramoyl-L-alanyl-D-glutamate <-> ADP + H+ + phosphate + UDP-N-acetylmuramoyl-L-alanyl-alpha-D-glutamyl-L-lysine in the cytosol. UDP-N-acetylmuramoyl-L-alanyl-D-glutamate:L-lysine ligase, encoded by UMK_RS15905 or WP_002385677.1.
- meso-2,6-Diaminoheptanedioate + ATP + UDP-N-acetylmuramoyl-L-alanyl-D-glutamate -> ADP + H+ + phosphate + UDP-N-acetylmuramoyl-L-alanyl-D-gamma-glutamyl-meso-2,6-diaminopimelate in the cytosol. UDP-N-acetylmuramoyl-L-alanyl-D-glutamyl-meso-2,6-diaminopimelate synthetase (EC 6.3.2.13), encoded by WP_002380862.1. MetaNetX MNXR5186.
- D-Alanyl-D-alanine + ATP + UDP-N-acetylmuramoyl-L-alanyl-D-gamma-glutamyl-meso-2,6-diaminopimelate -> ADP + H+ + phosphate + UDP-N-acetylmuramoyl-L-alanyl-D-glutamyl-meso-2,6-diaminopimeloyl-D-alanyl-D-alanine in the cytosol. UDP-N-acetylmuramoyl-L-alanyl-D-glutamyl-meso-2,6-diaminopimeloyl-D-alanyl-D-alanine synthetase (EC 6.3.2.15), encoded by WP_002355722.1. MetaNetX MNXR5251.
- Farnesyl diphosphate + 8 Isopentenyl diphosphate -> 8 Diphosphate + Undecaprenyl diphosphate in the cytosol. Undecaprenyl diphosphate synthase (EC 2.5.1.31), encoded by UMK_RS14690. MetaNetX MNXR55990.